One subsystem of EMBL GEMs Bacillus fordii DSM 16014 CIP 108821, a genome-scale metabolic model of Bacillus fordii DSM 16014 CIP 108821: 3 reactions and 5 genes.
The model file names no subsystems; reactions are grouped by the subsystem or pathway that their identifiers have in BiGG, VMH, KEGG or MetaCyc, so a group may be only a fragment of its pathway.

1. Methylglyoxal synthase, EC 4.2.3.3
   Dihydroxyacetone phosphate => Methylglyoxal + Phosphate  (cytosol)
   Genes: WP_018706136.1 or WP_018709187.1 (can also be spontaneous)

2. Lactoylglutathione lyase, EC 4.4.1.5
   Reduced glutathione + Methylglyoxal => (R)-S-Lactoylglutathione  (cytosol)
   Genes: WP_083934636.1

3. Hydroxyacylglutathione hydrolase, EC 3.1.2.6
   H2O + (R)-S-Lactoylglutathione => Reduced glutathione + H+ + D-Lactate  (cytosol)
   Genes: WP_018705574.1 or WP_018705935.1

Subsystem: Methylglyoxal Metabolism